One subsystem of iCN718 strain model 470.775, a genome-scale metabolic model of Acinetobacter baumannii strain 470.775: 3 reactions and 1 gene.

1. L-alanine transport via ABC system
   L-Alanine [extracellular space] + ATP C10H12N5O13P3 [cytosol] + H2O [cytosol] → ADP C10H12N5O10P2 [cytosol] + L-Alanine [cytosol] + H+ [cytosol] + Phosphate [cytosol]

2. L alanine reversible transport via proton symport
   L-Alanine [extracellular space] + H+ [extracellular space] → L-Alanine [cytosol] + H+ [cytosol]

3. Alanine-Sodium symporter
   L-Alanine [extracellular space] + Sodium [extracellular space] → L-Alanine [cytosol] + Sodium [cytosol]
   Genes: ABAYE0689

Subsystem: ALA transport